One subsystem of AU1 (SystemsBioinformatics/pub-data), a genome-scale metabolic model of Lactiplantibacillus plantarum WCFS1: 5 reactions and 6 genes.

- Acetyl-CoA + Phosphate <-> Acetyl phosphate + CoA in the cytosol. Phosphotransacetylase (EC 2.3.1.8), encoded by lp_0807.
- Acetate + ATP C10H12N5O13P3 <-> Acetyl phosphate + ADP C10H12N5O10P2 in the cytosol. Acetate kinase (EC 2.7.2.1, 2.7.2.15), encoded by (lp_0210) or (lp_2242) or (lp_0310).
- Propanoyl-CoA + Phosphate -> Propanoyl phosphate + CoA in the cytosol. Phosphate acetyltransferase (EC 2.3.1.222, 2.3.1.8), encoded by lp_0807.
- H+ + L-Glutamate -> CO2 + 4-Aminobutanoate in the cytosol. Glutamate Decarboxylase (EC 4.1.1.15), encoded by lp_3420.
- L-Aspartate + H+ -> Beta-Alanine + CO2 in the cytosol. Aspartate 1-decarboxylase (EC 4.1.1.11, 4.1.1.15), encoded by lp_0579.

Subsystem: map00430